A KEGG organism pathway
Organism: Sphingobium fuliginis ATCC 27551 (Prokaryotes > Bacteria > Alphaproteobacteria > Sphingobium)
Genes are placed on KEGG's reference pathway by orthology. The organism may not use every step.
Only part of this genome's gene assignments is listed here.

Reactions
- S-Adenosyl-L-homocysteine => L-Homocysteine. S-Adenosyl-L-homocysteine + H2O <=> Adenosine + L-Homocysteine (R00192, EC 3.13.2.1). Catalysed by adenosylhomocysteinase: FIL70_07275.
- Tetrahydrofolate <=> 5,10-Methylenetetrahydrofolate. [Protein]-S8-aminomethyldihydrolipoyllysine + Tetrahydrofolate <=> Dihydrolipoylprotein + 5,10-Methylenetetrahydrofolate + Ammonia (R04125, EC 2.1.2.10). Catalysed by glycine cleavage system T protein (aminomethyltransferase): gcvT (FIL70_12385).
- 5,10-Methylenetetrahydrofolate <=> Dihydrofolate. dUMP + 5,10-Methylenetetrahydrofolate <=> Dihydrofolate + dTMP (R02101, EC 2.1.1.45). Catalysed by thymidylate synthase: thyA (FIL70_09900).
- 5,10-Methenyltetrahydrofolate => Folinic acid. Folinic acid <=> 5,10-Methenyltetrahydrofolate + H2O (R02300, EC 2.1.2.10). Catalysed by glycine cleavage system T protein (aminomethyltransferase): gcvT.
- 10-Formyltetrahydrofolate => Tetrahydrofolate. 10-Formyltetrahydrofolate + H2O <=> Formate + Tetrahydrofolate (R00944, EC 3.5.1.10). Catalysed by formyltetrahydrofolate deformylase: purU (FIL70_03710), purU (FIL70_20905).
- 10-Formyltetrahydrofolate <=> Tetrahydrofolate. 10-Formyltetrahydrofolate + 1-(5'-Phosphoribosyl)-5-amino-4-imidazolecarboxamide <=> Tetrahydrofolate + 1-(5'-Phosphoribosyl)-5-formamido-4-imidazolecarboxamide (R04560, EC 2.1.2.3). Catalysed by phosphoribosylaminoimidazolecarboxamide formyltransferase / IMP cyclohydrolase: purH (FIL70_16350).

Other genes on the map
- lpdA (FIL70_01400): dihydrolipoyl dehydrogenase [K00382; EC 1.8.1.4]
- lpdA (FIL70_09075): dihydrolipoyl dehydrogenase [K00382; EC 1.8.1.4]
- gcvH (FIL70_12380): glycine cleavage system H protein [K02437]

The pathway described above: One carbon pool by folate - Sphingobium fuliginis ATCC 27551
KEGG pathway sufl00670
Class: Metabolism > Metabolism of cofactors and vitamins
